A KEGG organism pathway
Organism: Mycobacterium tuberculosis UT205 (Prokaryotes > Bacteria > Actinomycetota > Mycobacterium)
The steps and any description are KEGG's general ones. This genome's genes are matched to them by orthology.

Reaction sequence 1
1. Acetyl-CoA <=> Acetyl phosphate. Acetyl-CoA + Orthophosphate <=> CoA + Acetyl phosphate (R00230, EC 2.3.1.8). Catalysed by phosphate acetyltransferase: pta (UDA_0408).
2. Acetyl phosphate <=> Acetate. ATP + Acetate <=> ADP + Acetyl phosphate (R00315, EC 2.7.2.1). Catalysed by acetate kinase: ackA (UDA_0409).

Reaction sequence 2 (genes listed for only part of it)
1. Acetyl-CoA => Pyruvate. 2 Reduced ferredoxin + Acetyl-CoA + CO2 + 2 H+ <=> 2 Oxidized ferredoxin + Pyruvate + CoA (R01196, EC 1.2.7.11). Catalysed by 2-oxoglutarate/2-oxoacid ferredoxin oxidoreductase subunit alpha: UDA_2455c; 2-oxoglutarate/2-oxoacid ferredoxin oxidoreductase subunit beta: UDA_2454c.
2. Pyruvate => Phosphoenolpyruvate. ATP + Pyruvate + Orthophosphate <=> AMP + Phosphoenolpyruvate + Diphosphate (R00206, EC 2.7.9.1). Catalysed by pyruvate, orthophosphate dikinase: ppdK (UDA_1127c).
3. Phosphoenolpyruvate => Oxaloacetate. Reaction R00345. No gene is listed for this step.
* Alternative to steps 2-3: Pyruvate => Oxaloacetate. ATP + Pyruvate + HCO3- <=> ADP + Orthophosphate + Oxaloacetate (R00344, EC 6.4.1.1). Catalysed by pyruvate carboxylase: pca (UDA_2967c).
4. Oxaloacetate => (S)-Malate. (S)-Malate + NAD+ <=> Oxaloacetate + NADH + H+ (R00342, EC 1.1.1.37). Catalysed by malate dehydrogenase: mdh (UDA_1240).
5. (S)-Malate <=> Fumarate. (S)-Malate <=> Fumarate + H2O (R01082, EC 4.2.1.2). Catalysed by fumarate hydratase, class II: fum (UDA_1098c).
6. Fumarate <=> Succinate. Quinone + Succinate <=> Hydroquinone + Fumarate (R02164, EC 1.3.5.1). Catalysed by succinate dehydrogenase flavoprotein subunit: UDA_0248c, sdhA (UDA_3318); succinate dehydrogenase iron-sulfur subunit: UDA_0247c, sdhB (UDA_3319); succinate dehydrogenase cytochrome b subunit: sdhC (UDA_3316); succinate dehydrogenase membrane anchor subunit: sdhD (UDA_3317); succinate dehydrogenase flavoprotein subunit: frdA (UDA_1552); succinate dehydrogenase iron-sulfur subunit: frdB (UDA_1553); succinate dehydrogenase subunit C: frdC (UDA_1554); succinate dehydrogenase subunit D: frdD (UDA_1555).
7. Succinate => Succinyl-CoA. ATP + Succinate + CoA <=> ADP + Orthophosphate + Succinyl-CoA (R00405, EC 6.2.1.5). Catalysed by succinyl-CoA synthetase alpha subunit: sucD (UDA_0952); succinyl-CoA synthetase beta subunit: sucC (UDA_0951).
8. Succinyl-CoA => 2-Oxoglutarate. 2 Reduced ferredoxin + Succinyl-CoA + CO2 + 2 H+ <=> 2 Oxidized ferredoxin + 2-Oxoglutarate + CoA (R01197, EC 1.2.7.11, 1.2.7.3). Catalysed by 2-oxoglutarate/2-oxoacid ferredoxin oxidoreductase subunit alpha: UDA_2455c; 2-oxoglutarate/2-oxoacid ferredoxin oxidoreductase subunit beta: UDA_2454c.
9. 2-Oxoglutarate => Isocitrate. Isocitrate + NADP+ <=> 2-Oxoglutarate + CO2 + NADPH + H+ (R00267, EC 1.1.1.42). Catalysed by isocitrate dehydrogenase: icd2 (UDA_0066c), icd1 (UDA_3339c).
10. Isocitrate => cis-Aconitate. Isocitrate <=> cis-Aconitate + H2O (R01900, EC 4.2.1.3). Catalysed by aconitate hydratase: acn (UDA_1475c).
11. cis-Aconitate => Citrate. Citrate <=> cis-Aconitate + H2O (R01325, EC 4.2.1.3). Catalysed by aconitate hydratase: acn.
12. Citrate => (3S)-Citryl-CoA. Reaction R01322. No gene is listed for this step.
13. (3S)-Citryl-CoA => Oxaloacetate + Acetyl-CoA. Reaction R00354. No gene is listed for this step.

Further reactions
* Acetyl-CoA => Malonyl-CoA. ATP + Acetyl-CoA + HCO3- <=> ADP + Orthophosphate + Malonyl-CoA (R00742, EC 6.4.1.2). Catalysed by acetyl-CoA carboxylase biotin carboxyl carrier protein: TB7.3 (UDA_3221c).
* (S)-Methylmalonyl-CoA => (R)-Methylmalonyl-CoA. (R)-Methylmalonyl-CoA <=> (S)-Methylmalonyl-CoA (R02765, EC 5.1.99.1). Catalysed by methylmalonyl-CoA/ethylmalonyl-CoA epimerase: UDA_1322A.
* (R)-Methylmalonyl-CoA <=> Succinyl-CoA (R00833, EC 5.4.99.2). Catalysed by methylmalonyl-CoA mutase: mutA (UDA_1492), mutB (UDA_1493).
* Acetoacetyl-CoA => Acetyl-CoA. 2 Acetyl-CoA <=> CoA + Acetoacetyl-CoA (R00238, EC 2.3.1.16, 2.3.1.9). Catalysed by acetyl-CoA C-acetyltransferase: fadA2 (UDA_0243), fadA (UDA_0859), UDA_0914c, fadA5 (UDA_3546), fadA6 (UDA_3556c), fadA4 (UDA_1323), UDA_1867, ltp3 (UDA_3523), fadA3 (UDA_1074c).
* 10-Formyltetrahydrofolate => 5,10-Methenyltetrahydrofolate. 5,10-Methenyltetrahydrofolate + H2O <=> 10-Formyltetrahydrofolate + H+ (R01655, EC 3.5.4.9). Catalysed by methylenetetrahydrofolate dehydrogenase (NADP+) / methenyltetrahydrofolate cyclohydrolase: folD (UDA_3356c).
* 5,10-Methenyltetrahydrofolate => 5,10-Methylenetetrahydrofolate. 5,10-Methylenetetrahydrofolate + NADP+ <=> 5,10-Methenyltetrahydrofolate + NADPH (R01220, EC 1.5.1.5). Catalysed by methylenetetrahydrofolate dehydrogenase (NADP+) / methenyltetrahydrofolate cyclohydrolase: folD.
* Acetate => Acetyl-CoA. ATP + Acetate + CoA <=> AMP + Diphosphate + Acetyl-CoA (R00235, EC 6.2.1.1). Catalysed by acetyl-CoA synthetase: acs (UDA_3667).

Name of this pathway: Carbon fixation pathways in prokaryotes - Mycobacterium tuberculosis UT205
KEGG pathway mtd00720
Class: Metabolism > Energy metabolism

Modules complete in this genome
* Phosphate acetyltransferase-acetate kinase pathway, acetyl-CoA => acetate (M00579)
